# Biofilm formation - Escherichia coli - Escherichia coli O26:H11 11368 (EHEC)
KEGG pathway eoj02026
Organism: Escherichia coli O26:H11 11368 (EHEC) (Prokaryotes > Bacteria > Enterobacteria > Escherichia)
Genes are placed on KEGG's reference pathway by orthology. The organism may not use every step.
Class: Cellular Processes > Cellular community - prokaryotes

Bacteria inhabiting a biofilm are protected from physical stress, antimicrobials, and the host immune system, and thereby cause severe medical, environmental, and technical problems. Biofilm formation in Escherichia coli is regulated by two inversely controlled transcriptional feedforward cascades, the FlhDC/FliA cascade and the sigmaS/MlrA/CsgD cascade, which are active in post-exponentially growing and in stationary phase cells, respectively. Their final outputs, flagella production or the synthesis of the biofilm matrix components curli and cellulose, are mutually exclusive due to complementary sigma factor requirements, the abundant DNA-binding regulator FliZ, and opposite regulation by c-di-GMP. The RNA-binding protein CsrA, a central component of the global regulatory system, inhibits synthesis of the poly-N-acetyl-glucosamine (PGA) exopolysaccharide and glycogen and stimulates the expression of the flagellar master regulator FlhDC. CsrA activity is counteracted by two sRNAs, CsrB and CsrC. The lower figure shows that FlhDC, sigmaS, and CsgD, the transcription factors that control large regulons involved in flagellar and biofilm formation, serve as regulatory hubs for multiple environmental signal integration with a series of sRNAs providing distinct inputs.

## Interactions and regulation (reference wiring, genes placed by orthology)
* Key: -> activation, -| inhibition, => induced expression, =| repressed expression, --- binding, -+- dissociation, ..> indirect effect, -/- lost interaction, ... state change.
* crr -> cyaA
* cyaA is linked to crp via 3',5'-Cyclic AMP
* crp => flhD; flhC
* crp -| luxS (indirect effect)
* luxS is linked to R-THMF (relation type not given)
* R-THMF is linked to lsrR (relation type not given)
* lsrR -| yccZ/wza (indirect effect)
* lsrR -> ECO26_1353 [flu] group (ECO26_1353 [flu], ECO26_2901 [flu], ECO26_3415 [flu], ECO26_5486 [flu]) (indirect effect)
* dksA -| the complex of flhD + flhC (indirect effect)
* the complex of flhD + flhC => lfgM/flgM; lafS/fliA; fliZ
* lafS/fliA => yhjH
* yhjH is linked to ycgR and gmr via 3',5'-Cyclic diGMP
* gmr -| ydaM
* lfgM/flgM -| lafS/fliA
* fliZ -| rpoS
* rpoS => yedQ; gmr; ydaM; csgD; yoaD; yaiC
* rpoS -| the complex of flhD + flhC (indirect effect)
* yedQ is linked to ycgR and gmr via 3',5'-Cyclic diGMP
* yaiC is linked to bcsA via 3',5'-Cyclic diGMP
* yoaD is linked to bcsA via 3',5'-Cyclic diGMP
* csgD => csgB; csgA; csgC; yoaD; yaiC
* Guanosine 3'-diphosphate 5'-triphosphate/Guanosine 3',5'-bis(diphosphate) -| the complex of flhD + flhC (indirect effect)
* Guanosine 3'-diphosphate 5'-triphosphate/Guanosine 3',5'-bis(diphosphate) -> rpoS
* barA -> uvrY (phosphorylation)
* uvrY => csrB; csrC
* csrB -| csrA
* csrA =| glgC; glgA; malP/glgP
* csrA => flhD; flhC
* csrC -| csrA
* sdiA => uvrY
* arcB -> arcA (phosphorylation)
* arcA =| ryhA
* ryhA =| flhD; flhC
* ryhA => rpoS
* ydaM -> csgD (indirect effect)
* oxyR => oxyS
* oxyS =| flhD; flhC
* rcsC -> rcsD (phosphorylation)
* rcsD -> rcsB (phosphorylation)
* Glycine is linked to gcvA (relation type not given)
* gcvA -| gcvR
* gcvR => gcvB
* gcvB -| csgD (indirect effect)
* envZ -> ompR (phosphorylation)
* ompR => omrA/omrB
* omrA/omrB =| csgD
* 3',5'-Cyclic AMP is linked to crp (relation type not given)
* crp => isrA
* isrA =| csgD
* the complex of rcsB + rcsA => rprA
* rprA => rpoS
* rprA =| ydaM; csgD
* dsrA => rpoS
* rydC =| csgD

## Genes
* crr (ECO26_3470): glucose-specific enzyme IIA component protein component of PTS [K02777; EC 2.7.1.-]
* cyaA (ECO26_4783): adenylate cyclase CyaA [K05851; EC 4.6.1.1]
* crp (ECO26_4446): DNA-binding transcriptional dual regulator Crp [K10914]
* flhD (ECO26_2744): DNA-binding transcriptional dual regulator with FlhC [K02403]
* flhC (ECO26_2743): DNA-binding transcriptional dual regulator FlhC with FlhD [K02402]
* lfgM (ECO26_0265): predicted lateral flagellar anti-sigma factor 28 protein [K02398]
* flgM (ECO26_1404): anti-sigma factor FlgM [K02398]
* lafS (ECO26_0286): predicted RNA polymerase, sigma 28 factor [K02405]
* fliA (ECO26_2814): RNA polymerase, sigma 28 factor [K02405]
* fliZ (ECO26_2813): predicted regulator of FliA activity [K02425]
* dksA (ECO26_0148): DNA-binding transcriptional regulator DskA of rRNA transcription, DnaK suppressor protein [K06204]
* rpoS (ECO26_3810): RNA polymerase, sigma S factor [K03087]
* yedQ (ECO26_2842): predicted diguanylate cyclase [K21085; EC 2.7.7.65]
* yhjH (ECO26_4615): EAL domain containing protein involved in flagellar function [K21086; EC 3.1.4.52]
* ycgR (ECO26_1707): YcgR protein [K21087]
* ydaM (ECO26_1910): predicted diguanylate cyclase [K21088; EC 2.7.7.65]
* gmr (ECO26_1852): modulator of Rnase II stability [K14051; EC 3.1.4.52]
* csgD (ECO26_1373): DNA-binding transcriptional activator CsgD in two-component regulatory system [K04333]
* csgB (ECO26_1375): curlin nucleator protein CsgB [K04335]
* csgA (ECO26_1376): curlin major subunit CsgA [K04334]
* csgC (ECO26_1377): predicted curli production protein [K04336]
* yaiC (ECO26_0418): predicted diguanylate cyclase [K18968; EC 2.7.7.65]
* yoaD (ECO26_2584): predicted phosphodiesterase [K21090; EC 3.1.4.52]
* bcsA (ECO26_4623): cellulose synthase BcsA, catalytic subunit [K00694; EC 2.4.1.12]
* luxS (ECO26_3755): S-ribosylhomocysteinase LuxS [K07173; EC 4.4.1.21]
* lsrR (ECO26_2114): predicted DNA-binding transcriptional regulator [K11531]
* yccZ (ECO26_1538): predicted exopolysaccharide export protein [K01991]
* wza (ECO26_2973): lipoprotein Wza [K01991]
* ECO26_1353: putative AidA-I adhesin-like protein [K12687]
* ECO26_2901: AidA-I adhesin-like protein [K12687]
* ECO26_3415: probable AidA-I adhesin-like protein [K12687]
* ECO26_5486: adhesin AIDA-I precursor [K12687]
* sdiA (ECO26_2808): DNA-binding transcriptional activator SdiA [K07782]
* barA (ECO26_3856): hybrid sensory histidine kinase BarY, in two-component regulatory system with UvrY [K07678; EC 2.7.13.3]
* uvrY (ECO26_2806): DNA-binding response regulator UvrY in two-component regulatory system with BarA [K07689]
* csrB (ECO26_ncRNA45): CsrA-binding sRNA, antagonizing CsrA regulation; blocks the CsrA binding of glgC mRNA [K18515]
* csrC (ECO26_ncRNA61): CsrC sRNA sequesters CsrA, a carbon flux regulator; also affects biofilms and motility [K18516]
* csrA (ECO26_3759): pleiotropic regulatory protein CsrA [K03563]
* glgC (ECO26_4520): glucose-1-phosphate adenylyltransferase GlgC [K00975; EC 2.7.7.27]
* glgA (ECO26_4519): glycogen synthase GlgA [K00703; EC 2.4.1.21]
* malP (ECO26_4505): maltodextrin phosphorylase MalP [K00688; EC 2.4.1.1]
* glgP (ECO26_4518): glycogen phosphorylase GlgP [K00688; EC 2.4.1.1]
* oxyR (ECO26_5078): DNA-binding transcriptional dual regulator OxyR [K04761]
* oxyS (ECO26_ncRNA66): OxyS sRNA activates genes that detoxify oxidative damage [K18528]
* arcB (ECO26_4314): hybrid sensory histidine kinase ArcB in two-component regulatory system with ArcA [K07648; EC 2.7.13.3]
* arcA (ECO26_5607): DNA-binding response regulator ArcA in two-component regulatory system with ArcB or CpxA [K07773]
* ryhA (ECO26_ncRNA58): Novel sRNA, function unknown [K18504]
* dsrA (ECO26_ncRNA31): Regulatory sRNA enhances translation of RpoS; component of acid resistance regulatory circuit; also antagonist of H-NS function by decreasing H-NS levels [K18502]
* rcsC (ECO26_3145): hybrid sensory kinase RcsC in two-component regulatory system with RcsB and YojN [K07677; EC 2.7.13.3]
* rcsD (ECO26_3143): phosphotransfer intermediate protein RcsD in two-component regulatory system with RcsBC [K07676; EC 2.7.13.3]
* rcsB (ECO26_3144): DNA-binding response regulator RcsB in two-component regulatory system with RcsC and YojN [K07687]
* rcsA (ECO26_2838): DNA-binding transcriptional activator RcsA, co-regulator with RcsB [K07781]
* rprA (ECO26_ncRNA24): Positive regulatory sRNA for RpoS translation; non-essential gene [K18518]
* gcvA (ECO26_3878): DNA-binding transcriptional dual regulator GcvA [K03566]
* gcvR (ECO26_3525): DNA-binding transcriptional repressor GcvR, regulatory protein accessory to GcvA [K03567]
* gcvB (ECO26_ncRNA46): GcvB sRNA gene divergent from gcvA [K18521]
* envZ (ECO26_4492): sensory histidine kinase EnvZ in two-component regulatory system with OmpR [K07638; EC 2.7.13.3]
* ompR (ECO26_4493): DNA-binding response regulator OmpR in two-component regulatory system with EnvZ [K07659]
* omrA (ECO26_ncRNA47): sRNA down regulates OM proteins; positively regulated by OmpR/EnvZ; binds Hfq [K18522]
* omrB (ECO26_ncRNA48): sRNA down regulates OM proteins; positively regulated by OmpR/EnvZ; binds Hfq [K18523]
* isrA (ECO26_ncRNA16): Novel sRNA, function unknown [K21091]
* rydC (ECO26_ncRNA20): sRNA regulator of yejABEF [K18509]
